One subsystem of Path2Models BMID000000141483, a genome-scale metabolic model of Streptococcus pyogenes serotype M12 (strain MGAS2096): 10 reactions and 8 genes.
The model assigns no subsystems; reactions are grouped by the KEGG pathway of their KEGG reaction, so a group may be only a fragment of its pathway. Arrows are two-way because the pipeline did not curate directions.

1. acetaldehyde:NAD+ oxidoreductase (CoA-acetylating), EC 1.2.1.10
   H(+) + NADH(2-) + acetyl-CoA(4-) ⇌ CoA + acetaldehyde + NAD(+)  (intracellular)
   Genes: MGAS2096_Spy0041 or MetaCyc_GH2N_73_MONOMER

2. (S)-3-hydroxyacyl-CoA:NAD+ oxidoreductase, EC 1.1.1.157, 1.1.1.35
   H(+) + NADH(2-) + 3-oxoadipyl-CoA(5-) ⇌ 3-hydroxyadipyl-CoA + NAD(+)  (intracellular)

3. Phenylethylalcohol:NAD+ oxidoreductase, EC 1.1.1.1, 1.1.1.90
   H(+) + NADH(2-) + phenylacetaldehyde ⇌ 2-phenylethanol + NAD(+)  (intracellular)
   Genes: MetaCyc_GH2N_74_MONOMER or MetaCyc_GH2N_75_MONOMER or MetaCyc_GH2N_76_MONOMER

4. 2-phenylacetamide amidohydrolase, EC 3.5.1.4
   H(+) + H2O + 2-phenylacetamide ⇌ H(+) + NH4(+) + phenylacetate  (intracellular)
   Genes: MGAS2096_Spy0777

5. Phenylacetate:CoA ligase, EC 6.2.1.-, 6.2.1.30
   diphosphate(3-) + AMP + phenylacetyl-CoA(4-) ⇌ CoA + ATP + phenylacetate  (intracellular)

6. L-Phenylalanine:2-oxoglutarate aminotransferase, EC 2.6.1.1, 2.6.1.24, 2.6.1.42, 2.6.1.5, 2.6.1.57, 2.6.1.58, 2.6.1.60, 2.6.1.7, 2.6.1.9
   2-oxoglutarate + L-phenylalanine ⇌ keto-phenylpyruvate + L-glutamate  (intracellular)
   Genes: MetaCyc_GH2N_600_MONOMER

7. 2-oxepin-2(3H)-ylideneacetyl-CoA hydrolyase, EC 3.7.1.16
   H2O + oxepin-CoA ⇌ 3-oxo-5,6-dehydrosuberyl-CoA semialdehyde  (intracellular)

8. 3-oxo-5,6-dehydrosuberyl-CoA semialdehyde:NADP+ oxidoreductase, EC 1.17.1.7
   H2O + 3-oxo-5,6-dehydrosuberyl-CoA semialdehyde + NADP(+) ⇌ 2 H(+) + 3-oxo-5,6-dehydrosuberyl-CoA + NADPH  (intracellular)

9. 2-(1,2-epoxy-1,2-dihydrophenyl)acetyl-CoA isomerase, EC 5.3.3.18
   oxepin-CoA ⇌ 2-(1,2-epoxy-1,2-dihydrophenyl)acetyl-CoA  (intracellular)
   Genes: MetaCyc_GH2N_1593_MONOMER

10. phenylacetyl-CoA:oxygen oxidoreductase (1,2-epoxidizing), EC 1.14.13.149
   H2O + 2-(1,2-epoxy-1,2-dihydrophenyl)acetyl-CoA + NADP(+) ⇌ H(+) + dioxygen + phenylacetyl-CoA(4-) + NADPH  (intracellular)

Genes: MGAS2096_Spy0041, MetaCyc_GH2N_73_MONOMER, MGAS2096_Spy0777, MetaCyc_GH2N_600_MONOMER, MetaCyc_GH2N_1593_MONOMER, MetaCyc_GH2N_74_MONOMER, MetaCyc_GH2N_75_MONOMER, MetaCyc_GH2N_76_MONOMER

Subsystem: Phenylalanine metabolism